Path2Models BMID000000141202: genome-scale metabolic model of Treponema pallidum subsp. pallidum DAL-1
Generated automatically from KEGG and MetaCyc with the SuBliMinaL Toolbox for the Path2Models project (PMID 24180668). The file also holds 363 placeholder transport steps without genes, one for each metabolite, which are not listed.

The model has 295 reactions, 669 metabolites and 153 genes. Metabolites by compartment: intracellular 319, extracellular 317, biomass 33.
The model assigns no subsystems; reactions are grouped by the KEGG pathway of their KEGG reaction, so a group may be only a fragment of its pathway. Arrows are two-way because the pipeline did not curate directions.

Subsystems (reactions, genes):
- Pyrimidine metabolism: 51, 29
- Purine metabolism: 50, 35
- Glycolysis / Gluconeogenesis: 26, 13
- Aminoacyl-tRNA biosynthesis: 22, 24
- Pentose phosphate pathway: 17, 13
- Carbon fixation in photosynthetic organisms: 14, 10
- Amino sugar and nucleotide sugar metabolism: 13, 6
- Pyruvate metabolism: 13, 10
- Peptidoglycan biosynthesis: 13, 9
- Methane metabolism: 12, 9
- Terpenoid backbone biosynthesis: 12, 8
- Arginine and proline metabolism: 11, 8
- Nicotinate and nicotinamide metabolism: 11, 7
- Fructose and mannose metabolism: 9, 5
- One carbon pool by folate: 9, 5
- Alanine, aspartate and glutamate metabolism: 8, 3
- Carbon fixation pathways in prokaryotes: 8, 9
- Galactose metabolism: 7, 3
- Glycerophospholipid metabolism: 7, 6
- Pantothenate and CoA biosynthesis: 7, 4
- Thiamine metabolism: 6, 5
- Vitamin B6 metabolism: 6, 1
- Starch and sucrose metabolism: 5, 3
- Citrate cycle (TCA cycle): 5, 5
- Selenocompound metabolism: 5, 3
- D-Glutamine and D-glutamate metabolism: 5, 4
- Glycine, serine and threonine metabolism: 4, 2
- Nitrogen metabolism: 4, 1
- Glyoxylate and dicarboxylate metabolism: 4, 3
- Cyanoamino acid metabolism: 3, 2
- Cysteine and methionine metabolism: 3, 2
- Taurine and hypotaurine metabolism: 3, 3
- Riboflavin metabolism: 3, 1
- Folate biosynthesis: 3, 1
- Porphyrin and chlorophyll metabolism: 3, 2
- Glutathione metabolism: 2, 2
- Lysine biosynthesis: 2, 2
- D-Alanine metabolism: 2, 2
- Streptomycin biosynthesis: 2, 2
- Propanoate metabolism: 2, 2
- Biotin metabolism: 2, 1
- Inositol phosphate metabolism: 1, 1
- Pentose and glucuronate interconversions: 1, 1
- Butirosin and neomycin biosynthesis: 1, 1
- Glycerolipid metabolism: 1, 1
- Fatty acid elongation: 1, 1
- Biosynthesis of unsaturated fatty acids: 1, 1
- Fatty acid biosynthesis: 1, 1
- Fatty acid degradation: 1, 1
- Zeatin biosynthesis: 1, 1
- Biosynthesis of ansamycins: 1, 1
- Butanoate metabolism: 1, 1
- Reactions with no subsystem: 1, 0

Biomass reaction BIOMASS_REACTION: glycine + L-tyrosine zwitterion + L-aspartate(1-) + L-lysinium(1+) + L-threonine zwitterion + L-isoleucine zwitterion + L-leucine zwitterion + L-valine zwitterion + L-argininium(1+) + L-asparagine zwitterion + glutamate(1-) + L-glutamine zwitterion + L-proline + L-histidine zwitterion + L-alanine zwitterion + L-serine + L-cysteine zwitterion + L-methionine zwitterion + L-phenylalanine + L-tryptophan zwitterion + AMP + GMP(3-) + CMP + UMP(2-) + dAMP + dGMP(2-) + dCMP(2-) + dTMP + glycogen + ATP => ADP + phosphate + biomass